Cardiolipin Biosynthesis CL(8:0/i-12:0/18:2(9Z,11Z)/i-19:0) (SMP0428824)

Organism: Mus musculus
Category: Metabolite Pathway / Metabolic

Description:
Cardiolipin (CL) is an important component of the inner mitochondrial membrane where it constitutes about 20% of the total lipid composition. It is essential for the optimal function of numerous enzymes that are involved in mitochondrial energy metabolism (Wikipedia). Cardiolipin biosynthesis occurs mainly in the mitochondria, but there also exists an alternative synthesis route for CDP-diacylglycerol that takes place in the endoplasmic reticulum. This second route may supplement this pathway. All membrane-localized enzymes are coloured dark green in the image. First, dihydroxyacetone phosphate (or glycerone phosphate) from glycolysis is used by the cytosolic enzyme glycerol-3-phosphate dehydrogenase [NAD(+)] to synthesize sn-glycerol 3-phosphate. Second, the mitochondrial outer membrane enzyme glycerol-3-phosphate acyltransferase esterifies an acyl-group to the sn-1 position of sn-glycerol 3-phosphate to form 1-acyl-sn-glycerol 3-phosphate (lysophosphatidic acid or LPA). Third, the enzyme 1-acyl-sn-glycerol-3-phosphate acyltransferase converts LPA into phosphatidic acid (PA or 1,2-diacyl-sn-glycerol 3-phosphate) by esterifying an acyl-group to the sn-2 position of the glycerol backbone. PA is then transferred to the inner mitochondrial membrane to continue cardiolipin synthesis. Fourth, magnesium-dependent phosphatidate cytidylyltransferase catalyzes the conversion of PA into CDP-diacylglycerol. Fifth, CDP-diacylglycerol--glycerol-3-phosphate 3-phosphatidyltransferase synthesizes phosphatidylglycerophosphate (PGP). Sixth, phosphatidylglycerophosphatase and protein-tyrosine phosphatase dephosphorylates PGP to form phosphatidylglycerol (PG). Last, cardiolipin synthase catalyzes the synthesis of cardiolipin by transferring a phosphatidyl group from a second CDP-diacylglycerol to PG. It requires a divalent metal cation cofactor.

Proteins:
Glycerol-3-phosphate dehydrogenase [NAD(+)], cytoplasmic (Gpd1, P13707); Glycerol-3-phosphate dehydrogenase [NAD(+)], cytoplasmic (Gpd1, Q5DTS5); 1-Acyl-sn-glycerol-3-phosphate acyltransferase epsilon (Agpat5, Q9D1E8); 1-acyl-sn-glycerol-3-phosphate acyltransferase epsilon (Agpat5, Q8CGN6); Phosphatidate cytidylyltransferase 2 (Cds2, Q99L43); Phosphatidate cytidylyltransferase 2 (Cds2, Q6NSU1); CDP-diacylglycerol--glycerol-3-phosphate 3-phosphatidyltransferase, mitochondrial (Pgs1, Q8BHF7); CDP-diacylglycerol--glycerol-3-phosphate 3-phosphatidyltransferase, mitochondrial (Pgs1, Q8R4R7); Phosphatidylglycerophosphatase and protein-tyrosine phosphatase 1 (Ptpmt1, Q66GT5); Phosphatidylglycerophosphatase and protein-tyrosine phosphatase 1 (Ptpmt1, Q9D622); Glycerol-3-phosphate acyltransferase; Cardiolipin synthase

Genes in the diagram:
Gpam, Crls1

Metabolites:
CDP-DG(18:2(9Z,11Z)/i-19:0); Coenzyme A; Cytidine monophosphate; Cytidine triphosphate; Dihydroxyacetone phosphate; Glycerol 3-phosphate; Hydrogen Ion; Isododecanoyl-CoA; LysoPA(8:0/0:0); NAD; NADH; Octanoyl-CoA; PA(8:0/i-12:0); PG(16:0/16:0); Phosphate; Pyrophosphate; Water

Reactions among these elements:
1. Dihydroxyacetone phosphate + NADH => Glycerol 3-phosphate + NAD; enzyme: Glycerol-3-phosphate dehydrogenase [NAD(+)], cytoplasmic (Gpd1)
2. Octanoyl-CoA + Glycerol 3-phosphate => Coenzyme A + LysoPA(8:0/0:0); enzyme: Glycerol-3-phosphate acyltransferase (Gpam)
3. LysoPA(8:0/0:0) + Isododecanoyl-CoA => Coenzyme A + PA(8:0/i-12:0); enzyme: 1-Acyl-sn-glycerol-3-phosphate acyltransferase epsilon

References:
PMID 3027100, PMID 3755721, PMID 3015943, PMID 1721057, PMID 16682971, PMID 16141072